Genome-scale model of Yarrowia lipolytica W29 (yhong075-sketch/iyali26_gem): Amino sugar and nucleotide sugar metabolism
Organism: Yarrowia lipolytica
14 reactions and 20 genes.

- ATP + D-glucosamine -> H+_p+1 + ADP + alpha-D-glucosamine 6-phosphate in the cytoplasm. ATP:D-glucosamine 6-phosphotransferase (EC 2.7.1.1, 2.7.1.-), encoded by COBRAProtein414 or YALI1_E18539g or COBRAProtein971.
- alpha-D-glucosamine 1-phosphate + H+_p+1 <-> alpha-D-glucosamine 6-phosphate in the cytoplasm. phosphoglucosamine mutase (EC 5.4.2.10, 5.4.2.3), encoded by YALI1_E35005g.
- H2O + alpha-D-glucosamine 6-phosphate -> ammonium + D-fructose 6-phosphate in the cytoplasm. glucosamine-6-phosphate deaminase (EC 3.5.99.6), encoded by YALI1_C01965g.
- L-glutamine + D-fructose 6-phosphate -> L-glutamate + alpha-D-glucosamine 6-phosphate in the cytoplasm. glutamine-fructose-6-phosphate transaminase (EC 2.6.1.16), encoded by YALI1_B27874g.
- acetyl-CoA + alpha-D-glucosamine 6-phosphate <-> CoA + N-acetyl-D-glucosamine 6-phosphate in the cytoplasm. N-acetylglucosamine-6-phosphate synthase (EC 2.3.1.4), encoded by YALI1_D25450g.
- N-acetyl-D-glucosamine 6-phosphate <-> N-acetyl-alpha-D-glucosamine 1-phosphate in the cytoplasm. phosphoacetylglucosamine mutase (EC 5.4.2.3), encoded by YALI1_E35005g.
- UTP + N-acetyl-alpha-D-glucosamine 1-phosphate <-> 2 H+_p+1 + diphosphate + UDP-N-acetyl-alpha-D-glucosamine in the cytoplasm. UDP-N-acetylglucosamine diphosphorylase (EC 2.7.7.23), encoded by YALI1_E03762g.
- H+_p+1 + UTP + N-acetyl-alpha-D-glucosamine 1-phosphate -> diphosphate + UDP-N-acetyl-D-glucosamine in the cytoplasm. UTP:N-acetyl-alpha-D-glucosamine-1-phosphate uridylyltransferase (EC 2.7.7.23), encoded by YALI1_E03762g.
- UDP-N-acetyl-alpha-D-glucosamine -> H+_p+1 + UDP + chitin in the cytoplasm. chitin synthase (EC 2.4.1.16), encoded by YALI1_B21313g or YALI1_D34288g or YALI1_D04055g or YALI1_C33406g or COBRAProtein239 or COBRAProtein240 or YALI1_F36415g.
- H2O [cytoplasm] + chitin [cytoplasm] -> H+_p+1 [cytoplasm] + acetate [cytoplasm] + chitosan [endosome]. chitin deacetylase (EC 3.5.1.41), encoded by YALI1_F38476g.
- H2O + chitin -> N-Acetyl-D-Glucosamine in the cytoplasm. [1,4-(N-Acetyl-beta-D-glucosaminyl)]n glycanohydrolase (EC 3.2.1.14), encoded by YALI1_A02198g or YALI1_D28351g or YALI1_F06904g.
- ATP + N-Acetyl-D-Glucosamine -> ADP + N-acetyl-D-glucosamine 6-phosphate in the cytoplasm. N-Acetyl-D-Glucosamine kinase (EC 2.7.1.162), no gene assigned.
- H2O + N-acetyl-D-glucosamine 6-phosphate -> acetate + alpha-D-glucosamine 6-phosphate in the cytoplasm. N-Acetyl-D-glucosamine-6-phosphate amidohydrolase (EC 3.5.1.25), encoded by YALI1_E23988g.
- N-acetyl-D-glucosamine 6-phosphate <-> N-acetyl-alpha-D-glucosamine 1-phosphate in the cytoplasm. N-Acetyl-D-glucosamine 1-phosphate 1,6-phosphomutase (EC 5.4.2.3), encoded by YALI1_E35005g.